Fatty acid desaturation (even-chain) in Homo sapiens
Subsystem of Generic genome-scale metabolic model of Homo sapiens (QuantitativeBiology/ai-hackathon-humangem), a genome-scale metabolic model of Homo sapiens. It holds 12 reactions and 5 genes.

reaction | equation | compartment | EC | gene rule | PMID
stearoyl-CoA 9-desaturase (myristoyl-CoA) | H+ + myristoyl-CoA + NADPH + O2 => (9E)-tetradecenoyl-CoA + 2 H2O + NADP+ | cytosol | 1.14.19.1 | SCD or SCD5 | -
stearoyl-CoA 9-desaturase (myristoyl-CoA) | H+ + myristoyl-CoA + NADPH + O2 => (7Z)-tetradecenoyl-CoA + 2 H2O + NADP+ | cytosol | 1.14.19.1 | SCD or SCD5 | -
stearoyl-CoA 9-desaturase (myristoyl-CoA) | H+ + myristoyl-CoA + NADPH + O2 => 5-tetradecenoyl-CoA + 2 H2O + NADP+ | cytosol | 1.14.19.1 | SCD or SCD5 | -
stearoyl-CoA 9-desaturase (palmitoyl-CoA) | H+ + NADPH + O2 + palmitoyl-CoA => 2 H2O + NADP+ + palmitoleoyl-CoA | cytosol | 1.14.19.1 | SCD or SCD5 | -
stearoyl-CoA 9-desaturase (palmitoyl-CoA) | H+ + NADPH + O2 + palmitoyl-CoA => 7-hexadecenoyl-CoA + 2 H2O + NADP+ | cytosol | 1.14.19.1 | SCD or SCD5 | -
stearoyl-CoA 9-desaturase (stearoyl-CoA) | H+ + NADPH + O2 + stearoyl-CoA => (13Z)-octadecenoyl-CoA + 2 H2O + NADP+ | cytosol | 1.14.19.1 | SCD or SCD5 | -
stearoyl-CoA 9-desaturase (stearoyl-CoA) | H+ + NADPH + O2 + stearoyl-CoA => cis-vaccenoyl-CoA + 2 H2O + NADP+ | cytosol | 1.14.19.1 | SCD or SCD5 | -
stearoyl-CoA 9-desaturase (stearoyl-CoA) | H+ + NADPH + O2 + stearoyl-CoA => 2 H2O + NADP+ + oleoyl-CoA | cytosol | 1.14.19.1 | SCD or SCD5 | -
fatty acid desaturase (oleoyl-CoA) | H+ + NADPH + O2 + oleoyl-CoA => (6Z,9Z)-octadecadienoyl-CoA + 2 H2O + NADP+ | cytosol | 1.14.19.- | FADS2 or FADS1 or FADS3 | -
stearoyl-CoA 9-desaturase (stearoyl-CoA) | H+ + NADPH + O2 + stearoyl-CoA => (9E)-octadecenoyl-CoA + 2 H2O + NADP+ | cytosol | 1.14.19.1 | SCD or SCD5 | -
stearoyl-CoA 9-desaturase (stearoyl-CoA) | H+ + NADPH + O2 + stearoyl-CoA => (7Z)-octadecenoyl-CoA + 2 H2O + NADP+ | cytosol | 1.14.19.1 | SCD or SCD5 | -
fatty acid desaturase ((8Z,11Z)-eicosadienoyl-CoA) | (8Z,11Z)-eicosadienoyl-CoA + H+ + NADPH + O2 => (5Z,8Z,11Z)-eicosatrienoyl-CoA + 2 H2O + NADP+ | cytosol | 1.14.19.- | FADS2 or FADS1 or FADS3 | -

Genes: SCD, SCD5, FADS2, FADS1, FADS3